Btheta.tcds.top5.gramNegN.cim8.manual (NoraBeier/cAAMsGEMs_of_SIHUMIx): Central Metabolism
Organism: an organism or community that the file does not name
5 reactions and 5 genes.
The model file names no subsystems; reactions are grouped by the subsystem or pathway that their identifiers have in BiGG, VMH, KEGG or MetaCyc, so a group may be only a fragment of its pathway.

1. Isobutyryl-CoA mutase, EC 5.4.99.13
   Butanoyl-CoA <=> Isobutyryl-CoA  (cytosol)

2. Inositol 2-dehydrogenase, EC 1.1.1.18
   Myo-Inositol + Nicotinamide adenine dinucleotide => 2-Inosose + H+ + Nicotinamide adenine dinucleotide - reduced  (cytosol)
   Genes: lcl_CP040530_1_prot_QMW85858_1_1375

3. 3-oxoacid CoA-transferase (Succinyl-CoA: acetoacetate), EC 2.8.3.5
   Acetoacetate + Succinyl-CoA <=> Acetoacetyl-CoA + Succinate  (cytosol)

4. Fumarate reductase / succinate dehydrogenase (irreversible) (periplasmic, membrane potential dissipating)
   2 H+ [periplasm] + Menaquinone 8 [cytosol] + Succinate [cytosol] => Fumarate [cytosol] + 2 H+ [cytosol] + Menaquinol 8 [cytosol]
   Genes: lcl_CP040530_1_prot_QMW85477_1_948 and lcl_CP040530_1_prot_QMW85478_1_949 and lcl_CP040530_1_prot_QMW85479_1_950

5. Pyruvate,phosphate dikinase., EC 2.7.9.1
   ATP + Phosphate + Pyruvate => AMP + H+ + Phosphoenolpyruvate + Diphosphate  (cytosol)
   Genes: lcl_CP040530_1_prot_QMW87685_1_3367